KBase model GCF_000287335.1: Propanoate metabolism
Organism: secondary endosymbiont of Ctenarytaina eucalypti
4 reactions and 2 genes.
The model file names no subsystems; reactions are grouped by the subsystem or pathway that their identifiers have in BiGG, VMH, KEGG or MetaCyc, so a group may be only a fragment of its pathway.

1. ATP:propanoate phosphotransferase (rxn00985_c0), EC 2.7.2.1, 2.7.2.15
   ATP + Propionate ⇌ ADP + Propionyl phosphate  (cytosol)
   Genes: A359_RS00310

2. propanoyl-CoA:phosphate propanoyltransferase (rxn00670_c0), EC 2.3.1.-, 2.3.1.222, 2.3.1.8
   Phosphate + Propionyl-CoA ⇌ CoA + Propionyl phosphate  (cytosol)
   Genes: A359_RS00305

3. propanoyl-CoA:formate C-propanoyltransferase (rxn04794_c0), EC 2.3.1.-, 2.3.1.54
   CoA + 2-Oxobutyrate → Formate + Propionyl-CoA  (cytosol)

4. Propane-1,2-diol hydro-lyase (rxn01709_c0), EC 4.2.1.28
   1,2-Propanediol → H2O + Propanal  (cytosol)